manualGapfilling (sysbiolux/ISB705MetabolicNetworkModeling): Phosphate transporter/Dicarboxylate translocator
Organism: Arabidopsis thaliana
5 reactions and 2 genes.

reaction | equation | compartment | EC | gene rule | PMID
TCM3 | Pyrophosphate_m [unknownCompartment5] → Pyrophosphate_c [unknownCompartment3] | several | - | PHT1;8 [AT1G20860] | -
TCP10 | Orthophosphate_p [unknownCompartment6] ⇌ Orthophosphate_c [unknownCompartment3] | several | - | PHT1;8 [AT1G20860] | -
TCM19 | Orthophosphate_c [unknownCompartment3] ⇌ Orthophosphate_m [unknownCompartment5] | several | - | DiT1 [AT5G12860] | -
TCP26 | Pyrophosphate_p [unknownCompartment6] → Pyrophosphate_c [unknownCompartment3] | several | - | PHT1;8 [AT1G20860] | -
TCX10 | Pyrophosphate_x [unknownCompartment8] → Pyrophosphate_c [unknownCompartment3] | several | - | PHT1;8 [AT1G20860] | -

Genes: PHT1;8, DiT1